AGORA2 Escherichia coli KTE185: Bile acid metabolism
Organism: Escherichia coli KTE185
6 reactions and 2 genes.

reaction | equation | compartment | EC | gene rule | PMID
7AHSDH: 7-alpha-hydroxysteroid dehydrogenase | Cholate + NAD+ <=> 3alpha,12alpha-Dihydroxy-7-oxo-5beta-cholanate + H+ + NADH | cytosol | - | - | -
7AHSDHepp: 7-alpha hydroxysteroid dehydrogenase, NAD+ dependent, cholate specific, periplasmatic | Cholate [periplasm] + NAD+ [cytosol] <=> 3alpha,12alpha-Dihydroxy-7-oxo-5beta-cholanate [periplasm] + H+ [cytosol] + NADH [cytosol] | several | - | - | -
CDCA7aHSDHepp: 7-alpha hydroxysteroid dehydrogenase, NAD+ dependent, chenodeoxycholate specific, periplasmatic | chenodeoxycholate [periplasm] + NAD+ [cytosol] <=> 7-Dehydrochenodeoxycholate [periplasm] + H+ [cytosol] + NADH [cytosol] | several | - | - | -
GDCABSHepp: Glycodeoxycholate hydrolysis by bile salt hydrolase (EC 3.5.1.24), periplasmatic | Glycodeoxycholic Acid + H2O => deoxycholic acid + Glycine + H+ | periplasm | - | - | -
HC01459OR: rxn03289 | 3alpha,7alpha,12alpha,24-Tetrahydroxy-5beta-cholestanoyl-CoA + NAD+ <=> 3alpha,7alpha,12alpha-trihydroxy-24-oxo-5beta-cholestan-26-oyl-CoA(4-) + H+ + NADH | cytosol | - | A13G_RS10595 or A13G_RS00080 | -
TDCABSHepp: Taurodeoxycholate hydrolysis by bile salt hydrolase (EC 3.5.1.24), periplasmatic | H2O + Taurodeoxycholic acid => deoxycholic acid + Taurine | periplasm | - | - | -

Genes: A13G_RS10595, A13G_RS00080